Pathway: Ascorbate and aldarate metabolism - Mesorhizobium sp. J8
KEGG pathway mesj00053
Organism: Mesorhizobium sp. J8 (Prokaryotes > Bacteria > Alphaproteobacteria > Mesorhizobium)
The steps and any description are KEGG's general ones. This genome's genes are matched to them by orthology.
Class: Metabolism > Carbohydrate metabolism

UDP-GlcA/GalA biosynthesis, UDP-Glc => UDP-GlcA => UDP-GalA (module M00999, complete in this genome)
(1) UDP-glucose => UDP-glucuronate. UDP-glucose + H2O + 2 NAD+ <=> UDP-glucuronate + 2 NADH + 2 H+ (R00286, EC 1.1.1.22). Catalysed by UDPglucose 6-dehydrogenase: MJ8_05930.
(2) UDP-glucuronate <=> UDP-D-galacturonate (R01385, EC 5.1.3.6). Catalysed by UDP-glucuronate 4-epimerase: MJ8_09540, MJ8_16530.

Further reactions
L-Gulonate <=> L-Gulono-1,4-lactone. L-Gulono-1,4-lactone + H2O <=> L-Gulonate (R02933, EC 3.1.1.17). Catalysed by gluconolactonase: MJ8_62760.
L-Galactose => L-Galactono-1,4-lactone. L-Galactose + NAD+ <=> L-Galactono-1,4-lactone + NADH + H+ (R07675, EC 1.1.1.122). Catalysed by D-threo-aldose 1-dehydrogenase: MJ8_37160, MJ8_46080.
D-Glucuronolactone <=> D-Glucarate. D-Glucuronolactone + NAD+ + 2 H2O <=> D-Glucarate + NADH + H+ (R02957, EC 1.2.1.3). Catalysed by aldehyde dehydrogenase (NAD+): MJ8_03620, MJ8_28980, MJ8_44660, MJ8_57780.
D-Glucarate <=> 5-Dehydro-4-deoxy-D-glucarate. D-Glucarate <=> 5-Dehydro-4-deoxy-D-glucarate + H2O (R02752, EC 4.2.1.40). Catalysed by glucarate dehydratase: MJ8_18310.
2,5-Dioxopentanoate <=> 2-Oxoglutarate. 2,5-Dioxopentanoate + NADP+ + H2O <=> 2-Oxoglutarate + NADPH + H+ (R00264, EC 1.2.1.3). Catalysed by aldehyde dehydrogenase (NAD+): MJ8_03620, MJ8_28980, MJ8_44660, MJ8_57780.
D-Glucarate <=> 2-Dehydro-3-deoxy-D-glucarate. D-Glucarate <=> 2-Dehydro-3-deoxy-D-glucarate + H2O (R08056, EC 4.2.1.40). Catalysed by glucarate dehydratase: MJ8_18310.
D-Galacturonate => D-Galactaro-1,5-lactone. D-Galacturonate + NAD+ <=> D-Galactaro-1,5-lactone + NADH + H+ (R10841, EC 1.1.1.203). Catalysed by uronate dehydrogenase: MJ8_10580.

Modules complete in this genome
UDP-GlcA/GalA biosynthesis, UDP-Glc => UDP-GlcA => UDP-GalA (M00999)
